Pathway: Taurine and hypotaurine metabolism - Francisella tularensis subsp. holarctica 425
KEGG pathway ftz00430
Organism: Francisella tularensis subsp. holarctica 425 (Prokaryotes > Bacteria > other Gammaproteobacteria > Francisella)
Derived from the reference map by orthology, which does not show that the pathway is active here.
Class: Metabolism > Metabolism of other amino acids

Phosphate acetyltransferase-acetate kinase pathway, acetyl-CoA => acetate (module M00579, complete in this genome):
1. Acetyl-CoA <=> Acetyl phosphate. Acetyl-CoA + Orthophosphate <=> CoA + Acetyl phosphate (R00230, EC 2.3.1.8). Catalysed by phosphate acetyltransferase: pta (CH68_4).
2. Acetyl phosphate <=> Acetate. ATP + Acetate <=> ADP + Acetyl phosphate (R00315, EC 2.7.2.1). Catalysed by acetate kinase: ackA (CH68_3).

Further reactions:
L-Cysteate => Taurine. L-Cysteate <=> Taurine + CO2 (R01682, EC 4.1.1.15). Catalysed by glutamate decarboxylase: CH68_2018.
Taurine => 5-L-Glutamyl-taurine. (5-L-Glutamyl)-peptide + Taurine <=> Peptide + 5-L-Glutamyl-taurine (R01687, EC 2.3.2.2). Catalysed by gamma-glutamyltranspeptidase / glutathione hydrolase: ggt (CH68_827).
3-Sulfino-L-alanine => Hypotaurine. 3-Sulfino-L-alanine <=> Hypotaurine + CO2 (R02466, EC 4.1.1.15). Catalysed by glutamate decarboxylase: CH68_2018.

Modules complete in this genome:
Phosphate acetyltransferase-acetate kinase pathway, acetyl-CoA => acetate (M00579)
